Pathway: Metabolic pathways - Flavivirga eckloniae (part 3 of 7)
KEGG pathway fek01100
Organism: Flavivirga eckloniae (Prokaryotes > Bacteria > Bacteroidota > Flavivirga)
The steps and any description are KEGG's general ones. This genome's genes are matched to them by orthology.

## Lipoic acid biosynthesis, plants and bacteria, octanoyl-ACP => dihydrolipoyl-E2/H (module M00881, complete in this genome)
Step 1: Octanoyl-[acp] <=> [Lipoyl-carrier protein E2]-N6-octanoyl-L-lysine. Octanoyl-[acp] + Lipoyl-carrier protein E2 <=> [Lipoyl-carrier protein E2]-N6-octanoyl-L-lysine + Acyl-carrier protein (R12427, EC 2.3.1.181). Catalysed by lipoyl(octanoyl) transferase: C1H87_07870.
Step 2: [Lipoyl-carrier protein E2]-N6-octanoyl-L-lysine <=> Enzyme N6-(dihydrolipoyl)lysine. [Lipoyl-carrier protein E2]-N6-octanoyl-L-lysine + [Fe-S] cluster scaffold protein carrying a [4Fe-4S]2+ cluster + 2 S-Adenosyl-L-methionine + 2 Reduced [2Fe-2S] ferredoxin + 8 H+ <=> Enzyme N6-(dihydrolipoyl)lysine + [Fe-S] cluster scaffold protein + 2 Hydrogen sulfide + 4 Fe2+ + 2 L-Methionine + 2 5'-Deoxyadenosine + 2 Oxidized [2Fe-2S] ferredoxin (R12423, EC 2.8.1.8). Catalysed by lipoyl synthase: lipA (C1H87_06515).
Step 3: From the substrate of step 1: Octanoyl-[acp] <=> [Glycine cleavage system H]-N6-octanoyl-L-lysine. Octanoyl-[acp] + Glycine cleavage system H <=> [Glycine cleavage system H]-N6-octanoyl-L-lysine + Acyl-carrier protein (R12428, EC 2.3.1.181). Catalysed by lipoyl(octanoyl) transferase: C1H87_07870.
Step 4: [Glycine cleavage system H]-N6-octanoyl-L-lysine <=> Dihydrolipoylprotein. [Glycine cleavage system H]-N6-octanoyl-L-lysine + [Fe-S] cluster scaffold protein carrying a [4Fe-4S]2+ cluster + 2 S-Adenosyl-L-methionine + 2 Reduced [2Fe-2S] ferredoxin + 8 H+ <=> Dihydrolipoylprotein + [Fe-S] cluster scaffold protein + 2 Hydrogen sulfide + 4 Fe2+ + 2 L-Methionine + 2 5'-Deoxyadenosine + 2 Oxidized [2Fe-2S] ferredoxin (R12424, EC 2.8.1.8). Catalysed by lipoyl synthase: lipA.

## Proline metabolism (module M00972, complete in this genome)
Step 1: L-Ornithine <=> L-Glutamate 5-semialdehyde. L-Ornithine + 2-Oxoglutarate <=> L-Glutamate 5-semialdehyde + L-Glutamate (R00667, EC 2.6.1.13). Catalysed by ornithine--oxo-acid transaminase: rocD (C1H87_21440).
Step 2: L-Glutamate 5-semialdehyde <=> (S)-1-Pyrroline-5-carboxylate. L-Glutamate 5-semialdehyde <=> (S)-1-Pyrroline-5-carboxylate + H2O (R03314). Non-enzymatic.
Step 3: (S)-1-Pyrroline-5-carboxylate <=> L-Proline. L-Proline + NAD+ <=> (S)-1-Pyrroline-5-carboxylate + NADH + H+ (R01248, EC 1.5.1.2). Catalysed by pyrroline-5-carboxylate reductase: proC (C1H87_15540). Alternatively: L-Proline + NADP+ <=> (S)-1-Pyrroline-5-carboxylate + NADPH + H+ (R01251, EC 1.5.1.2). Catalysed by pyrroline-5-carboxylate reductase: proC.
Step 4: L-Proline <=> (S)-1-Pyrroline-5-carboxylate. L-Proline + Quinone <=> (S)-1-Pyrroline-5-carboxylate + Hydroquinone (R01253, EC 1.5.5.2). Catalysed by proline dehydrogenase: C1H87_00505.

## UDP-GalNAcA biosynthesis, UDP-GlcNAc => UDP-GalNAcA (module M01036, complete in this genome)
Step 1: UDP-N-acetyl-alpha-D-glucosamine <=> UDP-N-acetyl-2-amino-2-deoxy-D-glucuronate. UDP-N-acetyl-alpha-D-glucosamine + 2 NAD+ + H2O <=> UDP-N-acetyl-2-amino-2-deoxy-D-glucuronate + 2 NADH + 2 H+ (R00421, EC 1.1.1.136). Catalysed by UDP-N-acetyl-D-glucosamine/UDP-N-acetyl-D-galactosamine dehydrogenase: C1H87_00465.
Step 2: UDP-N-acetyl-2-amino-2-deoxy-D-glucuronate <=> UDP-N-acetyl-D-galactosaminuronic acid (R08706, EC 5.1.3.45). Catalysed by UDP-N-acetylglucosamine/UDP-N-acetyl-alpha-D-glucosaminouronate 4-epimerase: C1H87_00470.
Step 3: From the substrate of step 1: UDP-N-acetyl-alpha-D-glucosamine <=> UDP-N-acetyl-D-galactosamine (R00418, EC 5.1.3.7). Catalysed by UDP-N-acetylglucosamine/UDP-N-acetyl-alpha-D-glucosaminouronate 4-epimerase: C1H87_00470.
Step 4: UDP-N-acetyl-D-galactosamine <=> UDP-N-acetyl-D-galactosaminuronic acid. UDP-N-acetyl-D-galactosamine + 2 NAD+ + H2O <=> UDP-N-acetyl-D-galactosaminuronic acid + 2 NADH + 2 H+ (R06894, EC 1.1.1.-). Catalysed by UDP-N-acetyl-D-glucosamine/UDP-N-acetyl-D-galactosamine dehydrogenase: C1H87_00465.

## Serine biosynthesis, glycerate-3P => serine (module M00020, complete in this genome)
Step 1: 3-Phospho-D-glycerate <=> 3-Phosphonooxypyruvate. 3-Phospho-D-glycerate + NAD+ <=> 3-Phosphonooxypyruvate + NADH + H+ (R01513, EC 1.1.1.95). Catalysed by D-3-phosphoglycerate dehydrogenase / 2-oxoglutarate reductase: C1H87_03325, C1H87_13875.
Step 2: 3-Phosphonooxypyruvate <=> O-Phospho-L-serine. O-Phospho-L-serine + 2-Oxoglutarate <=> 3-Phosphonooxypyruvate + L-Glutamate (R04173, EC 2.6.1.52). Catalysed by phosphoserine aminotransferase: C1H87_03320.
Step 3: O-Phospho-L-serine <=> L-Serine. O-Phospho-L-serine + H2O <=> L-Serine + Orthophosphate (R00582, EC 3.1.3.3). Catalysed by phosphoserine phosphatase: serB (C1H87_22765).

## C10-C20 isoprenoid biosynthesis, bacteria (module M00364, complete in this genome)
Step 1: Dimethylallyl diphosphate + Isopentenyl diphosphate <=> Geranyl diphosphate. Dimethylallyl diphosphate + Isopentenyl diphosphate <=> Diphosphate + Geranyl diphosphate (R01658, EC 2.5.1.1). Catalysed by geranylgeranyl diphosphate synthase, type II: C1H87_09975, C1H87_21960.
Step 2: Geranyl diphosphate + Isopentenyl diphosphate <=> trans,trans-Farnesyl diphosphate. Geranyl diphosphate + Isopentenyl diphosphate <=> Diphosphate + trans,trans-Farnesyl diphosphate (R02003, EC 2.5.1.10). Catalysed by geranylgeranyl diphosphate synthase, type II: C1H87_09975, C1H87_21960.
Step 3: trans,trans-Farnesyl diphosphate + Isopentenyl diphosphate <=> Geranylgeranyl diphosphate. trans,trans-Farnesyl diphosphate + Isopentenyl diphosphate <=> Diphosphate + Geranylgeranyl diphosphate (R02061, EC 2.5.1.29). Catalysed by geranylgeranyl diphosphate synthase, type II: C1H87_09975, C1H87_21960.

## Proline biosynthesis, glutamate => proline (module M00015, complete in this genome)
Step 1: L-Glutamate <=> L-Glutamyl 5-phosphate. ATP + L-Glutamate <=> ADP + L-Glutamyl 5-phosphate (R00239, EC 2.7.2.11). Catalysed by glutamate 5-kinase: proB (C1H87_15555).
Step 2: L-Glutamyl 5-phosphate <=> L-Glutamate 5-semialdehyde. L-Glutamate 5-semialdehyde + Orthophosphate + NADP+ <=> L-Glutamyl 5-phosphate + NADPH + H+ (R03313, EC 1.2.1.41). Catalysed by glutamate-5-semialdehyde dehydrogenase: C1H87_15550.
Step 3: L-Glutamate 5-semialdehyde <=> (S)-1-Pyrroline-5-carboxylate. L-Glutamate 5-semialdehyde <=> (S)-1-Pyrroline-5-carboxylate + H2O (R03314). Non-enzymatic.
Step 4: (S)-1-Pyrroline-5-carboxylate <=> L-Proline. Reaction R01251 (proC), as in step 3 of module M00972.

## Phosphatidylethanolamine (PE) biosynthesis, PA => PS => PE (module M00093, complete in this genome)
Step 1: Phosphatidate <=> CDP-diacylglycerol. CTP + Phosphatidate <=> Diphosphate + CDP-diacylglycerol (R01799, EC 2.7.7.41). Catalysed by phosphatidate cytidylyltransferase: C1H87_17625.
Step 2: CDP-diacylglycerol <=> Phosphatidylserine. CDP-diacylglycerol + L-Serine <=> CMP + Phosphatidylserine (R01800, EC 2.7.8.8). Catalysed by CDP-diacylglycerol---serine O-phosphatidyltransferase: C1H87_05295, C1H87_17400.
Step 3: Phosphatidylserine <=> Phosphatidylethanolamine. Phosphatidylserine <=> Phosphatidylethanolamine + CO2 (R02055, EC 4.1.1.65). Catalysed by phosphatidylserine decarboxylase: C1H87_17620.

## Glycogen biosynthesis, glucose-1P => glycogen/starch (module M00854, complete in this genome)
Step 1: D-Glucose 1-phosphate <=> UDP-glucose. Reaction R00289. No gene is listed for this step.
Step 2: UDP-glucose <=> Amylose. Reaction R00292. No gene is listed for this step.
Step 3: From the substrate of step 1: D-Glucose 1-phosphate <=> ADP-glucose. ATP + D-Glucose 1-phosphate <=> Diphosphate + ADP-glucose (R00948, EC 2.7.7.27). Catalysed by glucose-1-phosphate adenylyltransferase: C1H87_12570.
Step 4: ADP-glucose <=> Amylose. ADP-glucose + Amylose <=> ADP + Amylose (R02421, EC 2.4.1.21). Catalysed by starch synthase: C1H87_10775, C1H87_12575.
Step 5: Amylose <=> Starch (R02110, EC 2.4.1.18). Catalysed by 1,4-alpha-glucan branching enzyme: C1H87_12565.

## GDP-Man biosynthesis, Fru-6P => GDP-Man (module M01000, complete in this genome)
Step 1: D-Fructose 6-phosphate <=> D-Mannose 6-phosphate. D-Mannose 6-phosphate <=> D-Fructose 6-phosphate (R00772, EC 5.3.1.8). Catalysed by mannose-6-phosphate isomerase: C1H87_05750.
Step 2: D-Mannose 6-phosphate <=> D-Mannose 1-phosphate (R01818, EC 5.4.2.8). Catalysed by phosphomannomutase: glmM (C1H87_01630).
Step 3: D-Mannose 1-phosphate <=> GDP-mannose. GTP + D-Mannose 1-phosphate <=> Diphosphate + GDP-mannose (R00885, EC 2.7.7.13). Catalysed by mannose-1-phosphate guanylyltransferase: C1H87_16835.

## Cysteine biosynthesis, homocysteine + serine => cysteine (module M00338, complete in this genome)
Step 1: L-Serine + L-Homocysteine <=> L-Cystathionine. L-Serine + L-Homocysteine <=> L-Cystathionine + H2O (R01290, EC 4.2.1.22). Catalysed by cystathionine beta-synthase: C1H87_00055, C1H87_05935.
Step 2: L-Cystathionine <=> L-Cysteine. L-Cystathionine + H2O <=> L-Cysteine + Ammonia + 2-Oxobutanoate (R01001, EC 4.4.1.1). Catalysed by cystathionine gamma-lyase: C1H87_10940.

## Phosphate acetyltransferase-acetate kinase pathway, acetyl-CoA => acetate (module M00579, complete in this genome)
Step 1: Acetyl-CoA <=> Acetyl phosphate. Acetyl-CoA + Orthophosphate <=> CoA + Acetyl phosphate (R00230, EC 2.3.1.8). Catalysed by phosphate acetyltransferase: C1H87_15930.
Step 2: Acetyl phosphate <=> Acetate. ATP + Acetate <=> ADP + Acetyl phosphate (R00315, EC 2.7.2.1). Catalysed by acetate kinase: C1H87_15925.

## CAM (Crassulacean acid metabolism), light (module M00169, complete in this genome)
Step 1: (S)-Malate <=> Pyruvate + CO2. (S)-Malate + NADP+ <=> Pyruvate + CO2 + NADPH + H+ (R00216, EC 1.1.1.40). Catalysed by malate dehydrogenase (oxaloacetate-decarboxylating)(NADP+): C1H87_09350.
Step 2: Pyruvate <=> Phosphoenolpyruvate. ATP + Pyruvate + Orthophosphate <=> AMP + Phosphoenolpyruvate + Diphosphate (R00206, EC 2.7.9.1). Catalysed by pyruvate, orthophosphate dikinase: C1H87_19460.

## UDP-ManNAcA biosynthesis, UDP-GlcNAc => UDP-ManNAcA (module M01014, complete in this genome)
Step 1: UDP-N-acetyl-alpha-D-glucosamine <=> UDP-N-acetyl-D-mannosamine (R00420, EC 5.1.3.14). Catalysed by UDP-N-acetylglucosamine 2-epimerase (non-hydrolysing): C1H87_12015.
Step 2: UDP-N-acetyl-D-mannosamine <=> UDP-N-acetyl-D-mannosaminouronate. UDP-N-acetyl-D-mannosamine + 2 NAD+ + H2O <=> UDP-N-acetyl-D-mannosaminouronate + 2 NADH + 2 H+ (R03317, EC 1.1.1.336). Catalysed by UDP-N-acetyl-D-mannosaminuronic acid dehydrogenase: C1H87_12010.

## Reductive citrate cycle (Arnon-Buchanan cycle) (module M00173, partly present)
Step 1: Acetyl-CoA <=> Pyruvate. Reaction R01196 (C1H87_14950, C1H87_14955, nifJ), as in the alternative to steps 1-3 of module M00307. Alternatively: Reaction R10866 (nifJ), as in the alternative to steps 1-3 of module M00307.
Step 2: Pyruvate <=> Phosphoenolpyruvate. Reaction R00206 (C1H87_19460), as in step 2 of module M00169.
Step 3: Phosphoenolpyruvate <=> Oxaloacetate. Orthophosphate + Oxaloacetate <=> H2O + Phosphoenolpyruvate + CO2 (R00345, EC 4.1.1.31). Catalysed by phosphoenolpyruvate carboxylase: C1H87_10490.
  Alternative to steps 2-3: Pyruvate <=> Oxaloacetate. ATP + Pyruvate + HCO3- <=> ADP + Orthophosphate + Oxaloacetate (R00344, EC 6.4.1.1). Catalysed by pyruvate carboxylase: C1H87_16545; pyruvate carboxylase subunit A: accC (C1H87_21325).
Step 4: Oxaloacetate <=> (S)-Malate. Reaction R00342 (mdh), as in step 10 of module M00009.
Step 5: (S)-Malate <=> Fumarate. Reaction R01082 (fumC), as in step 9 of module M00009.
Step 6: Fumarate <=> Succinate. Reaction R02164 (sdhA, C1H87_14375, C1H87_14365), as in step 8 of module M00009.
Step 7: Succinate <=> Succinyl-CoA. Reaction R00405 (C1H87_00580, C1H87_20925), as in step 7 of module M00009.
Step 8: Succinyl-CoA <=> 2-Oxoglutarate. Reaction R01197 (C1H87_14950, C1H87_14955), as in the alternative to steps 4-5 of module M00009.
Step 9: 2-Oxoglutarate <=> Isocitrate. Reaction R00267 (C1H87_03675), as in step 3 of module M00009.
Step 10: Isocitrate <=> cis-Aconitate. Reaction R01900 (C1H87_04770, C1H87_04775), as in step 2 of module M00009.
Step 11: cis-Aconitate <=> Citrate. Reaction R01325 (C1H87_04770, C1H87_04775), as in step 2 of module M00009.
Step 12: Citrate <=> (3S)-Citryl-CoA. Reaction R01322. No gene is listed for this step.
Step 13: (3S)-Citryl-CoA <=> Oxaloacetate + Acetyl-CoA. Reaction R00354. No gene is listed for this step.

## Tetrahydrofolate biosynthesis, GTP => THF (module M00126, partly present)
Step 1: GTP <=> Formamidopyrimidine nucleoside triphosphate. GTP + H2O <=> Formamidopyrimidine nucleoside triphosphate (R00428, EC 3.5.4.16). Catalysed by GTP cyclohydrolase IA: folE (C1H87_03380), C1H87_04345, C1H87_20045.
Step 2: Formamidopyrimidine nucleoside triphosphate <=> 2,5-Diaminopyrimidine nucleoside triphosphate. Formamidopyrimidine nucleoside triphosphate + H2O <=> 2,5-Diaminopyrimidine nucleoside triphosphate + Formate (R05046, EC 3.5.4.16). Catalysed by GTP cyclohydrolase IA: folE, C1H87_04345, C1H87_20045.
Step 3: 2,5-Diaminopyrimidine nucleoside triphosphate <=> 2,5-Diamino-6-(5'-triphosphoryl-3',4'-trihydroxy-2'-oxopentyl)-amino-4-oxopyrimidine (R05048, EC 3.5.4.16). Catalysed by GTP cyclohydrolase IA: folE, C1H87_04345, C1H87_20045.
Step 4: 2,5-Diamino-6-(5'-triphosphoryl-3',4'-trihydroxy-2'-oxopentyl)-amino-4-oxopyrimidine <=> 7,8-Dihydroneopterin 3'-triphosphate. 7,8-Dihydroneopterin 3'-triphosphate + H2O <=> 2,5-Diamino-6-(5'-triphosphoryl-3',4'-trihydroxy-2'-oxopentyl)-amino-4-oxopyrimidine (R04639, EC 3.5.4.16). Catalysed by GTP cyclohydrolase IA: folE, C1H87_04345, C1H87_20045.
Step 5: 7,8-Dihydroneopterin 3'-triphosphate <=> Dihydroneopterin phosphate. Reaction R04638. No gene is listed for this step.
Step 6: Dihydroneopterin phosphate <=> 7,8-Dihydroneopterin. Reaction R04621. No gene is listed for this step.
Step 7: 7,8-Dihydroneopterin <=> 6-(Hydroxymethyl)-7,8-dihydropterin. 7,8-Dihydroneopterin <=> Glycolaldehyde + 6-(Hydroxymethyl)-7,8-dihydropterin (R03504, EC 4.1.2.25). Catalysed by 7,8-dihydroneopterin aldolase/epimerase/oxygenase: folB (C1H87_12205).
Step 8: 6-(Hydroxymethyl)-7,8-dihydropterin <=> 6-Hydroxymethyl-7,8-dihydropterin diphosphate. Reaction R03503. No gene is listed for this step.
Step 9: From the product of step 7: 6-(Hydroxymethyl)-7,8-dihydropterin <=> Dihydropteroate. 6-(Hydroxymethyl)-7,8-dihydropterin + 4-Aminobenzoate <=> Dihydropteroate + H2O (R03066, EC 2.5.1.15). Catalysed by dihydropteroate synthase: folP (C1H87_20125).
Step 10: From the product of step 8: 6-Hydroxymethyl-7,8-dihydropterin diphosphate <=> Dihydropteroate. 6-Hydroxymethyl-7,8-dihydropterin diphosphate + 4-Aminobenzoate <=> Diphosphate + Dihydropteroate (R03067, EC 2.5.1.15). Catalysed by dihydropteroate synthase: folP.
Step 11: Dihydropteroate <=> Dihydrofolate. ATP + Dihydropteroate + L-Glutamate <=> ADP + Orthophosphate + Dihydrofolate (R02237, EC 6.3.2.12, 6.3.2.17). Catalysed by dihydrofolate synthase / folylpolyglutamate synthase: C1H87_16655.
Step 12: Dihydrofolate <=> Tetrahydrofolate. Tetrahydrofolate + NAD+ <=> Dihydrofolate + NADH + H+ (R00936, EC 1.5.1.3). Catalysed by dihydrofolate reductase: C1H87_08760. Alternatively: Tetrahydrofolate + NADP+ <=> Dihydrofolate + NADPH + H+ (R00939, EC 1.5.1.3). Catalysed by dihydrofolate reductase: C1H87_08760.

## KDO2-lipid A biosynthesis, Raetz pathway, LpxL-LpxM type (module M00060, partly present)
Step 1: UDP-N-acetyl-alpha-D-glucosamine <=> UDP-3-O-(3-hydroxytetradecanoyl)-N-acetylglucosamine. (3R)-3-Hydroxytetradecanoyl-[acyl-carrier protein] + UDP-N-acetyl-alpha-D-glucosamine <=> Acyl-carrier protein + UDP-3-O-(3-hydroxytetradecanoyl)-N-acetylglucosamine (R04567, EC 2.3.1.129). Catalysed by UDP-N-acetylglucosamine acyltransferase: C1H87_00565.
Step 2: UDP-3-O-(3-hydroxytetradecanoyl)-N-acetylglucosamine <=> UDP-3-O-(3-hydroxytetradecanoyl)-D-glucosamine. UDP-3-O-(3-hydroxytetradecanoyl)-N-acetylglucosamine + H2O <=> UDP-3-O-(3-hydroxytetradecanoyl)-D-glucosamine + Acetate (R04587, EC 3.5.1.108). Catalysed by UDP-3-O-[3-hydroxymyristoyl] N-acetylglucosamine deacetylase / 3-hydroxyacyl-[acyl-carrier-protein] dehydratase: C1H87_00560.
Step 3: UDP-3-O-(3-hydroxytetradecanoyl)-D-glucosamine <=> UDP-2,3-bis(3-hydroxytetradecanoyl)glucosamine. UDP-3-O-(3-hydroxytetradecanoyl)-D-glucosamine + (3R)-3-Hydroxytetradecanoyl-[acyl-carrier protein] <=> UDP-2,3-bis(3-hydroxytetradecanoyl)glucosamine + Acyl-carrier protein (R04550, EC 2.3.1.191). Catalysed by UDP-3-O-[3-hydroxymyristoyl] glucosamine N-acyltransferase: lpxD (C1H87_00555), C1H87_00575, lpxD (C1H87_04935).
Step 4: UDP-2,3-bis(3-hydroxytetradecanoyl)glucosamine <=> Lipid X. UDP-2,3-bis(3-hydroxytetradecanoyl)glucosamine + H2O <=> UMP + Lipid X (R04549, EC 3.6.1.54). Catalysed by UDP-2,3-diacylglucosamine hydrolase: C1H87_12955.
Step 5: UDP-2,3-bis(3-hydroxytetradecanoyl)glucosamine + Lipid X <=> Lipid A disaccharide. UDP-2,3-bis(3-hydroxytetradecanoyl)glucosamine + Lipid X <=> UDP + Lipid A disaccharide (R04606, EC 2.4.1.182). Catalysed by lipid-A-disaccharide synthase: C1H87_07570.
Step 6: Lipid A disaccharide <=> 2,3,2'3'-Tetrakis(3-hydroxytetradecanoyl)-D-glucosaminyl-1,6-beta-D-glucosamine 1,4'-bisphosphate. ATP + Lipid A disaccharide <=> ADP + 2,3,2'3'-Tetrakis(3-hydroxytetradecanoyl)-D-glucosaminyl-1,6-beta-D-glucosamine 1,4'-bisphosphate (R04657, EC 2.7.1.130). Catalysed by tetraacyldisaccharide 4'-kinase: lpxK (C1H87_06530).
Step 7: 2,3,2'3'-Tetrakis(3-hydroxytetradecanoyl)-D-glucosaminyl-1,6-beta-D-glucosamine 1,4'-bisphosphate <=> 3-Deoxy-D-manno-octulosonyl-lipid IV(A). 2,3,2'3'-Tetrakis(3-hydroxytetradecanoyl)-D-glucosaminyl-1,6-beta-D-glucosamine 1,4'-bisphosphate + CMP-3-deoxy-D-manno-octulosonate <=> 3-Deoxy-D-manno-octulosonyl-lipid IV(A) + CMP (R04658, EC 2.4.99.12). Catalysed by 3-deoxy-D-manno-octulosonic-acid transferase: C1H87_08880.
Step 8: 3-Deoxy-D-manno-octulosonyl-lipid IV(A) <=> KDO2-lipid IVA. 3-Deoxy-D-manno-octulosonyl-lipid IV(A) + CMP-3-deoxy-D-manno-octulosonate <=> KDO2-lipid IVA + CMP (R05074, EC 2.4.99.13). Catalysed by 3-deoxy-D-manno-octulosonic-acid transferase: C1H87_08880.
Step 9: KDO2-lipid IVA <=> Lauroyl-KDO2-lipid IV(A). Dodecanoyl-[acyl-carrier protein] + KDO2-lipid IVA <=> Lauroyl-KDO2-lipid IV(A) + Acyl-carrier protein (R05146, EC 2.3.1.241). Catalysed by Kdo2-lipid IVA lauroyltransferase/acyltransferase: C1H87_01620.
Step 10: Lauroyl-KDO2-lipid IV(A) <=> KDO2-lipid A. Reaction R05075. No gene is listed for this step.

## Lysine biosynthesis, succinyl-DAP pathway, aspartate => lysine (module M00016, partly present)
Step 1: L-Aspartate <=> 4-Phospho-L-aspartate. Reaction R00480 (C1H87_10710, C1H87_14345, C1H87_01465, C1H87_15645), as in step 1 of module M00527.
Step 2: 4-Phospho-L-aspartate <=> L-Aspartate 4-semialdehyde. Reaction R02291 (C1H87_12865), as in step 2 of module M00527.
Step 3: L-Aspartate 4-semialdehyde <=> (2S,4S)-4-Hydroxy-2,3,4,5-tetrahydrodipicolinate. Reaction R10147 (C1H87_03510), as in step 3 of module M00527.
Step 4: (2S,4S)-4-Hydroxy-2,3,4,5-tetrahydrodipicolinate <=> 2,3,4,5-Tetrahydrodipicolinate. Reaction R04198 (dapB), as in step 4 of module M00527. Alternatively: Reaction R04199 (dapB), as in step 4 of module M00527.
Step 5: 2,3,4,5-Tetrahydrodipicolinate <=> N-Succinyl-2-L-amino-6-oxoheptanedioate. Succinyl-CoA + 2,3,4,5-Tetrahydrodipicolinate + H2O <=> CoA + N-Succinyl-2-L-amino-6-oxoheptanedioate (R04365, EC 2.3.1.117). Catalysed by 2,3,4,5-tetrahydropyridine-2,6-dicarboxylate N-succinyltransferase: C1H87_21085.
Step 6: N-Succinyl-2-L-amino-6-oxoheptanedioate <=> N-Succinyl-LL-2,6-diaminoheptanedioate. N-Succinyl-LL-2,6-diaminoheptanedioate + 2-Oxoglutarate <=> N-Succinyl-2-L-amino-6-oxoheptanedioate + L-Glutamate (R04475, EC 2.6.1.17). Catalysed by acetylornithine/N-succinyldiaminopimelate aminotransferase: C1H87_04725, C1H87_15545.
Step 7: N-Succinyl-LL-2,6-diaminoheptanedioate <=> LL-2,6-Diaminoheptanedioate. Reaction R02734. No gene is listed for this step.
Step 8: LL-2,6-Diaminoheptanedioate <=> meso-2,6-Diaminoheptanedioate. Reaction R02735 (C1H87_03625), as in step 6 of module M00527.
Step 9: meso-2,6-Diaminoheptanedioate <=> L-Lysine. Reaction R00451 (lysA), as in step 7 of module M00527.

## Cobalamin biosynthesis, anaerobic, uroporphyrinogen III => sirohydrochlorin => cobyrinate a,c-diamide (module M00924, partly present)
Step 1: Uroporphyrinogen III <=> Precorrin 2. 2 S-Adenosyl-L-methionine + Uroporphyrinogen III <=> 2 S-Adenosyl-L-homocysteine + Precorrin 2 (R03194, EC 2.1.1.107). Catalysed by uroporphyrin-III C-methyltransferase: cobA (C1H87_15865).
Step 2: Precorrin 2 <=> Sirohydrochlorin. Precorrin 2 + NAD+ <=> Sirohydrochlorin + NADH + H+ (R03947, EC 1.3.1.76). Catalysed by precorrin-2 dehydrogenase: C1H87_15870.
Step 3: Sirohydrochlorin <=> Cobalt-sirohydrochlorin. Sirohydrochlorin + Cobalt ion <=> Cobalt-sirohydrochlorin + 2 H+ (R05807, EC 4.99.1.3). Catalysed by sirohydrochlorin cobaltochelatase: C1H87_22335.
Step 4: Cobalt-sirohydrochlorin <=> Cobalt-factor III. Cobalt-sirohydrochlorin + S-Adenosyl-L-methionine <=> Cobalt-factor III + S-Adenosyl-L-homocysteine (R05808, EC 2.1.1.151). Catalysed by precorrin-2/cobalt-factor-2 C20-methyltransferase: cobI (C1H87_22340).
Step 5: Cobalt-factor III <=> Cobalt-precorrin 4. Reaction R11580. No gene is listed for this step.
Step 6: Cobalt-precorrin 4 <=> Cobalt-precorrin 5A. Reaction R05810. No gene is listed for this step.
Step 7: Cobalt-precorrin 5A <=> Cobalt-precorrin 5B. Reaction R07772. No gene is listed for this step.
Step 8: Cobalt-precorrin 5B <=> Cobalt-precorrin 6. Cobalt-precorrin 5B + S-Adenosyl-L-methionine <=> Cobalt-precorrin 6 + S-Adenosyl-L-homocysteine (R07773, EC 2.1.1.195). Catalysed by cobalt-precorrin-5B (C1)-methyltransferase: C1H87_22370.
Step 9: Cobalt-precorrin 6 <=> Cobalt-dihydro-precorrin 6. Cobalt-precorrin 6 + NADH + H+ <=> Cobalt-dihydro-precorrin 6 + NAD+ (R05812, EC 1.3.1.106). Catalysed by precorrin-6A/cobalt-precorrin-6A reductase: C1H87_22365.
Step 10: Cobalt-dihydro-precorrin 6 <=> Cobalt-precorrin 7. Cobalt-dihydro-precorrin 6 + S-Adenosyl-L-methionine <=> Cobalt-precorrin 7 + S-Adenosyl-L-homocysteine + CO2 (R07774, EC 2.1.1.196). Catalysed by precorrin-6B C5,15-methyltransferase / cobalt-precorrin-6B C5,C15-methyltransferase: C1H87_22355.
Step 11: Cobalt-precorrin 7 <=> Cobalt-precorrin 8. Cobalt-precorrin 7 + S-Adenosyl-L-methionine <=> Cobalt-precorrin 8 + S-Adenosyl-L-homocysteine (R07775, EC 2.1.1.289). Catalysed by precorrin-6B C5,15-methyltransferase / cobalt-precorrin-6B C5,C15-methyltransferase: C1H87_22355.
Step 12: Cobalt-precorrin 8 <=> Cobyrinate. Reaction R05814. No gene is listed for this step.
Step 13: Cobyrinate <=> Cob(II)yrinate a,c diamide. Cobyrinate + 2 L-Glutamine + 2 ATP + 2 H2O <=> Cob(II)yrinate a,c diamide + 2 L-Glutamate + 2 ADP + 2 Orthophosphate (R05815, EC 6.3.5.11). Catalysed by cobyrinic acid a,c-diamide synthase: C1H87_22385.

## Riboflavin biosynthesis, plants and bacteria, GTP => riboflavin/FMN/FAD (module M00125, partly present)
Step 1: GTP <=> 2,5-Diamino-6-(5-phospho-D-ribosylamino)pyrimidin-4(3H)-one. GTP + 4 H2O <=> Formate + 2,5-Diamino-6-(5-phospho-D-ribosylamino)pyrimidin-4(3H)-one + 2 Orthophosphate (R00425, EC 3.5.4.25). Catalysed by 3,4-dihydroxy 2-butanone 4-phosphate synthase / GTP cyclohydrolase II: ribB (C1H87_01870).
Step 2: 2,5-Diamino-6-(5-phospho-D-ribosylamino)pyrimidin-4(3H)-one <=> 5-Amino-6-(5'-phosphoribosylamino)uracil. 2,5-Diamino-6-(5-phospho-D-ribosylamino)pyrimidin-4(3H)-one + H2O <=> 5-Amino-6-(5'-phosphoribosylamino)uracil + Ammonia (R03459, EC 3.5.4.26). Catalysed by diaminohydroxyphosphoribosylaminopyrimidine deaminase / 5-amino-6-(5-phosphoribosylamino)uracil reductase: ribD (C1H87_03570).
Step 3: 5-Amino-6-(5'-phosphoribosylamino)uracil <=> 5-Amino-6-(5'-phospho-D-ribitylamino)uracil. 5-Amino-6-(5'-phospho-D-ribitylamino)uracil + NADP+ <=> 5-Amino-6-(5'-phosphoribosylamino)uracil + NADPH + H+ (R03458, EC 1.1.1.193). Catalysed by diaminohydroxyphosphoribosylaminopyrimidine deaminase / 5-amino-6-(5-phosphoribosylamino)uracil reductase: ribD.
Step 4: 5-Amino-6-(5'-phospho-D-ribitylamino)uracil <=> 5-Amino-6-(1-D-ribitylamino)uracil. Reaction R07280. No gene is listed for this step.
Step 5: New starting compound: D-Ribulose 5-phosphate <=> L-3,4-Dihydroxybutan-2-one 4-phosphate. D-Ribulose 5-phosphate <=> L-3,4-Dihydroxybutan-2-one 4-phosphate + Formate (R07281, EC 4.1.99.12). Catalysed by 3,4-dihydroxy 2-butanone 4-phosphate synthase / GTP cyclohydrolase II: ribB.
Step 6: 5-Amino-6-(1-D-ribitylamino)uracil + L-3,4-Dihydroxybutan-2-one 4-phosphate <=> 6,7-Dimethyl-8-(D-ribityl)lumazine. 5-Amino-6-(1-D-ribitylamino)uracil + L-3,4-Dihydroxybutan-2-one 4-phosphate <=> 6,7-Dimethyl-8-(D-ribityl)lumazine + 2 H2O + Orthophosphate (R04457, EC 2.5.1.78). Catalysed by 6,7-dimethyl-8-ribityllumazine synthase: C1H87_06395.
Step 7: 6,7-Dimethyl-8-(D-ribityl)lumazine <=> Riboflavin. 2 6,7-Dimethyl-8-(D-ribityl)lumazine <=> Riboflavin + 5-Amino-6-(1-D-ribitylamino)uracil (R00066, EC 2.5.1.9). Catalysed by riboflavin synthase: C1H87_12760.
Step 8: Riboflavin <=> FMN. ATP + Riboflavin <=> ADP + FMN (R00549, EC 2.7.1.26). Catalysed by riboflavin kinase / FMN adenylyltransferase: C1H87_13830.
Step 9: FMN <=> FAD. ATP + FMN <=> Diphosphate + FAD (R00161, EC 2.7.7.2). Catalysed by riboflavin kinase / FMN adenylyltransferase: C1H87_13830.

## Pentose phosphate pathway (Pentose phosphate cycle) (module M00004, partly present)
Step 1: beta-D-Glucose 6-phosphate <=> D-Glucono-1,5-lactone 6-phosphate. Reaction R02736 or R10907. No gene is listed for this step.
Step 2: D-Glucono-1,5-lactone 6-phosphate <=> 6-Phospho-D-gluconate. D-Glucono-1,5-lactone 6-phosphate + H2O <=> 6-Phospho-D-gluconate (R02035, EC 3.1.1.31). Catalysed by 6-phosphogluconolactonase: C1H87_12725, C1H87_15065, C1H87_18305.
Step 3: 6-Phospho-D-gluconate <=> D-Ribulose 5-phosphate. Reaction R01528 or R10221. No gene is listed for this step.
Step 4: D-Ribulose 5-phosphate <=> D-Xylulose 5-phosphate. Reaction R01529 (C1H87_06970), as in step 4 of module M00007.
Step 5: From the product of step 3: D-Ribulose 5-phosphate <=> D-Ribose 5-phosphate. Reaction R01056 (rpiB), as in step 5 of module M00007.
Step 6: D-Ribose 5-phosphate + D-Xylulose 5-phosphate <=> Sedoheptulose 7-phosphate + D-Glyceraldehyde 3-phosphate. Reaction R01641 (C1H87_16285), as in step 3 of module M00007.
Step 7: Sedoheptulose 7-phosphate + D-Glyceraldehyde 3-phosphate <=> D-Erythrose 4-phosphate + D-Fructose 6-phosphate. Reaction R08575 (fsa), as in step 2 of module M00007.
Step 8: D-Erythrose 4-phosphate + D-Xylulose 5-phosphate <=> D-Fructose 6-phosphate + D-Glyceraldehyde 3-phosphate. Reaction R01067 (C1H87_16285), as in step 1 of module M00007.
Step 9: D-Fructose 6-phosphate <=> alpha-D-Glucose 6-phosphate. Reaction R13199 (C1H87_13995), as in step 2 of module M00001.
Step 10: alpha-D-Glucose 6-phosphate <=> beta-D-Glucose 6-phosphate (R02739, EC 5.3.1.9). Catalysed by glucose-6-phosphate isomerase: C1H87_13995.

## Pimeloyl-ACP biosynthesis, BioC-BioH pathway, malonyl-ACP => pimeloyl-ACP (module M00572, partly present)
Step 1: Malonyl-[acyl-carrier protein] <=> Malonyl-[acp] methyl ester. Reaction R09543. No gene is listed for this step.
Step 2: Malonyl-[acp] methyl ester <=> 3-Ketoglutaryl-[acp] methyl ester. Malonyl-[acp] methyl ester + Malonyl-[acyl-carrier protein] <=> 3-Ketoglutaryl-[acp] methyl ester + CO2 + Acyl-carrier protein (R10115, EC 2.3.1.179, 2.3.1.41). Catalysed by 3-oxoacyl-[acyl-carrier-protein] synthase I: C1H87_13090, C1H87_13150; 3-oxoacyl-[acyl-carrier-protein] synthase II: C1H87_10880, C1H87_13070, fabF.
Step 3: 3-Ketoglutaryl-[acp] methyl ester <=> 3-Hydroxyglutaryl-[acp] methyl ester. 3-Ketoglutaryl-[acp] methyl ester + NADPH + H+ <=> 3-Hydroxyglutaryl-[acp] methyl ester + NADP+ (R10116, EC 1.1.1.100). Catalysed by 3-oxoacyl-[acyl-carrier protein] reductase: fabG, C1H87_06620, C1H87_13155, C1H87_16770.
Step 4: 3-Hydroxyglutaryl-[acp] methyl ester <=> Enoylglutaryl-[acp] methyl ester. 3-Hydroxyglutaryl-[acp] methyl ester <=> Enoylglutaryl-[acp] methyl ester + H2O (R10117, EC 4.2.1.59). Catalysed by 3-hydroxyacyl-[acyl-carrier-protein] dehydratase: C1H87_13035.
Step 5: Enoylglutaryl-[acp] methyl ester <=> Glutaryl-[acp] methyl ester. Enoylglutaryl-[acp] methyl ester + NADPH + H+ <=> Glutaryl-[acp] methyl ester + NADP+ (R10118, EC 1.3.1.10). Catalysed by enoyl-[acyl-carrier protein] reductase I: C1H87_03480.
Step 6: Glutaryl-[acp] methyl ester <=> 3-Ketopimeloyl-[acp] methyl ester. Glutaryl-[acp] methyl ester + Malonyl-[acyl-carrier protein] <=> 3-Ketopimeloyl-[acp] methyl ester + CO2 + Acyl-carrier protein (R10119, EC 2.3.1.179, 2.3.1.41). Catalysed by 3-oxoacyl-[acyl-carrier-protein] synthase I: C1H87_13090, C1H87_13150; 3-oxoacyl-[acyl-carrier-protein] synthase II: C1H87_10880, C1H87_13070, fabF.
Step 7: 3-Ketopimeloyl-[acp] methyl ester <=> 3-Hydroxypimeloyl-[acp] methyl ester. 3-Ketopimeloyl-[acp] methyl ester + NADPH + H+ <=> 3-Hydroxypimeloyl-[acp] methyl ester + NADP+ (R10120, EC 1.1.1.100). Catalysed by 3-oxoacyl-[acyl-carrier protein] reductase: fabG, C1H87_06620, C1H87_13155, C1H87_16770.
Step 8: 3-Hydroxypimeloyl-[acp] methyl ester <=> Enoylpimeloyl-[acp] methyl ester. 3-Hydroxypimeloyl-[acp] methyl ester <=> Enoylpimeloyl-[acp] methyl ester + H2O (R10121, EC 4.2.1.59). Catalysed by 3-hydroxyacyl-[acyl-carrier-protein] dehydratase: C1H87_13035.
Step 9: Enoylpimeloyl-[acp] methyl ester <=> Pimeloyl-[acyl-carrier protein] methyl ester. Enoylpimeloyl-[acp] methyl ester + NADPH + H+ <=> Pimeloyl-[acyl-carrier protein] methyl ester + NADP+ (R10122, EC 1.3.1.10). Catalysed by enoyl-[acyl-carrier protein] reductase I: C1H87_03480.
Step 10: Pimeloyl-[acyl-carrier protein] methyl ester <=> Pimeloyl-[acyl-carrier protein]. Reaction R09725. No gene is listed for this step.

## Menaquinone biosynthesis, chorismate (+ polyprenyl-PP) => menaquinol (module M00116, partly present)
Step 1: Chorismate <=> Isochorismate (R01717, EC 5.4.4.2). Catalysed by isochorismate synthase: C1H87_21835.
Step 2: Isochorismate <=> 2-Succinyl-5-enolpyruvyl-6-hydroxy-3-cyclohexene-1-carboxylate. Isochorismate + 2-Oxoglutarate <=> 2-Succinyl-5-enolpyruvyl-6-hydroxy-3-cyclohexene-1-carboxylate + CO2 (R08165, EC 2.2.1.9). Catalysed by 2-succinyl-5-enolpyruvyl-6-hydroxy-3-cyclohexene-1-carboxylate synthase: C1H87_21845.
Step 3: 2-Succinyl-5-enolpyruvyl-6-hydroxy-3-cyclohexene-1-carboxylate <=> (1R,6R)-6-Hydroxy-2-succinylcyclohexa-2,4-diene-1-carboxylate. Reaction R08166. No gene is listed for this step.
Step 4: (1R,6R)-6-Hydroxy-2-succinylcyclohexa-2,4-diene-1-carboxylate <=> 2-Succinylbenzoate. Reaction R04031. No gene is listed for this step.
Step 5: 2-Succinylbenzoate <=> 2-Succinylbenzoyl-CoA. ATP + 2-Succinylbenzoate + CoA <=> AMP + Diphosphate + 2-Succinylbenzoyl-CoA (R04030, EC 6.2.1.26). Catalysed by o-succinylbenzoate---CoA ligase: C1H87_23055.
Step 6: 2-Succinylbenzoyl-CoA <=> 1,4-Dihydroxy-2-naphthoyl-CoA. 2-Succinylbenzoyl-CoA <=> 1,4-Dihydroxy-2-naphthoyl-CoA + H2O (R07263, EC 4.1.3.36). Catalysed by naphthoate synthase: C1H87_23030.
Step 7: 1,4-Dihydroxy-2-naphthoyl-CoA <=> 1,4-Dihydroxy-2-naphthoate. 1,4-Dihydroxy-2-naphthoyl-CoA + H2O <=> 1,4-Dihydroxy-2-naphthoate + CoA (R07262, EC 3.1.2.28). Catalysed by 1,4-dihydroxy-2-naphthoyl-CoA hydrolase: C1H87_21830.
Step 8: 1,4-Dihydroxy-2-naphthoate + all-trans-Polyprenyl diphosphate <=> Demethylmenaquinol. all-trans-Polyprenyl diphosphate + 1,4-Dihydroxy-2-naphthoate <=> Demethylmenaquinol + Diphosphate + CO2 (R10757, EC 2.5.1.74). Catalysed by 1,4-dihydroxy-2-naphthoate polyprenyltransferase: menA (C1H87_23035).
